AGORA2 Yersinia enterocolitica subsp palearctica YE P1: Cholesterol metabolism
Organism: Yersinia enterocolitica subsp palearctica YE P1
5 reactions and 8 genes.

1. Dimethylallyltranstransferase (DMATT), EC 2.5.1.1
   Dimethylallyl diphosphate + Isopentenyl diphosphate => Geranyl diphosphate + Diphosphate  (cytosol)
   Genes: unknown gene and (WP_005156295.1 or YEP1_RS03705) and (YEP1_RS11075 or WP_005163548.1) and unknown gene
   Rhea 22411; KEGG R01658; MetaNetX MNXR97512

2. Geranyltranstransferase (GRTT), EC 2.5.1.10
   Geranyl diphosphate + Isopentenyl diphosphate => Farnesyl diphosphate + Diphosphate  (cytosol)
   Genes: (unknown gene and (WP_005163548.1 or YEP1_RS11075) and (YEP1_RS03705 or WP_005156295.1) and unknown gene) or (WP_005163548.1 or YEP1_RS11075)
   Rhea 19364; KEGG R02003; MetaNetX MNXR99634

3. Farnesyltranstransferase (FRTT), EC 2.5.1.29
   Farnesyl diphosphate + Isopentenyl diphosphate => 2-trans,6-trans,10-trans-geranylgeranyl diphosphate(3-) + Diphosphate  (cytosol)
   Genes: YEP1_RS03705 or WP_005156295.1
   MetaNetX MNXR55435

4. Farnesyltranstransferase (Trans, Trans, Cis-Geranylgeranyl Diphosphate-Generating) (FT), EC 2.5.1.-
   Farnesyl diphosphate + Isopentenyl diphosphate => Diphosphate + trans,trans,cis-Geranylgeranyl diphosphate  (cytosol)
   Genes: YEP1_RS01585
   MetaNetX MNXR99666

5. Squalene epoxidase (nad[c]) (SQLE)
   H+ + NADH + O2 + squalene => (S)-2,3-epoxysqualene + H2O + NAD+  (cytosol)
   Genes: WP_005161946.1 or WP_005163329.1 or WP_005165647.1
   MetaNetX MNXR4898